Cardiolipin Biosynthesis CL(i-15:0/i-17:0/i-17:0/i-19:0) (PW550146)

Organism: Mus musculus
Category: Metabolic
Propagated by homology from PW478079

Description:
Cardiolipin (CL) is an important component of the inner mitochondrial membrane where it constitutes about 20% of the total lipid composition. It is essential for the optimal function of numerous enzymes that are involved in mitochondrial energy metabolism (Wikipedia). Cardiolipin biosynthesis occurs mainly in the mitochondria, but there also exists an alternative synthesis route for CDP-diacylglycerol that takes place in the endoplasmic reticulum. This second route may supplement this pathway. All membrane-localized enzymes are coloured dark green in the image. First, dihydroxyacetone phosphate (or glycerone phosphate) from glycolysis is used by the cytosolic enzyme glycerol-3-phosphate dehydrogenase [NAD(+)] to synthesize sn-glycerol 3-phosphate. Second, the mitochondrial outer membrane enzyme glycerol-3-phosphate acyltransferase esterifies an acyl-group to the sn-1 position of sn-glycerol 3-phosphate to form 1-acyl-sn-glycerol 3-phosphate (lysophosphatidic acid or LPA). Third, the enzyme 1-acyl-sn-glycerol-3-phosphate acyltransferase converts LPA into phosphatidic acid (PA or 1,2-diacyl-sn-glycerol 3-phosphate) by esterifying an acyl-group to the sn-2 position of the glycerol backbone. PA is then transferred to the inner mitochondrial membrane to continue cardiolipin synthesis. Fourth, magnesium-dependent phosphatidate cytidylyltransferase catalyzes the conversion of PA into CDP-diacylglycerol. Fifth, CDP-diacylglycerol--glycerol-3-phosphate 3-phosphatidyltransferase synthesizes phosphatidylglycerophosphate (PGP). Sixth, phosphatidylglycerophosphatase and protein-tyrosine phosphatase dephosphorylates PGP to form phosphatidylglycerol (PG). Last, cardiolipin synthase catalyzes the synthesis of cardiolipin by transferring a phosphatidyl group from a second CDP-diacylglycerol to PG. It requires a divalent metal cation cofactor.

Proteins:
Glycerol-3-phosphate dehydrogenase [NAD(+)], cytoplasmic (Gpd1, P13707); Glycerol-3-phosphate dehydrogenase [NAD(+)], cytoplasmic (Gpd1, Q5DTS5); 1-Acyl-sn-glycerol-3-phosphate acyltransferase epsilon (Agpat5, Q9D1E8); 1-acyl-sn-glycerol-3-phosphate acyltransferase epsilon (Agpat5, Q8CGN6); Phosphatidate cytidylyltransferase 2 (Cds2, Q99L43); Phosphatidate cytidylyltransferase 2 (Cds2, Q6NSU1); CDP-diacylglycerol--glycerol-3-phosphate 3-phosphatidyltransferase, mitochondrial (Pgs1, Q8BHF7); CDP-diacylglycerol--glycerol-3-phosphate 3-phosphatidyltransferase, mitochondrial (Pgs1, Q8R4R7); Phosphatidylglycerophosphatase and protein-tyrosine phosphatase 1 (Ptpmt1, Q66GT5); Phosphatidylglycerophosphatase and protein-tyrosine phosphatase 1 (Ptpmt1, Q9D622); Glycerol-3-phosphate acyltransferase; Cardiolipin synthase

Genes in the diagram:
Gpam, Crls1

Metabolites:
CDP-DG(i-15:0/i-17:0); CDP-DG(i-17:0/i-19:0); Coenzyme A; Cytidine monophosphate; Cytidine triphosphate; Dihydroxyacetone phosphate; Glycerol 3-phosphate; Hydrogen Ion; Isoheptadecanoyl-CoA; Isopentadecanoyl-CoA; LysoPA(i-15:0/0:0); NAD; NADH; PA(i-15:0/i-17:0); PG(16:0/16:0); Phosphate; Pyrophosphate; Water

Reactions among these elements:
1. Dihydroxyacetone phosphate + NADH => Glycerol 3-phosphate + NAD; catalyst: Glycerol-3-phosphate dehydrogenase [NAD(+)], cytoplasmic (Gpd1)
2. Isopentadecanoyl-CoA + Glycerol 3-phosphate => Coenzyme A + LysoPA(i-15:0/0:0); catalyst: Glycerol-3-phosphate acyltransferase